Nitrogen metabolism in an organism or community that the file does not name
Subsystem of ModelinRefCondition_oaa_c (bgoli/cbmpy-dev), a genome-scale metabolic model of an organism or community that the file does not name. It holds 5 reactions.
The model file names no subsystems; reactions are grouped by the subsystem or pathway that their identifiers have in BiGG, VMH, KEGG or MetaCyc, so a group may be only a fragment of its pathway.

1. ferredoxin-nitrate reductase, EC 1.7.7.2
   2 H+ + 2 Reduced ferredoxin + Nitrate -> H2O + 2 Oxidized ferredoxin + Nitric acid  (cytosol)

2. Ferredoxin-Nitrite Reductase, EC 1.7.7.1
   8 H+ + 6 Reduced ferredoxin + Nitric acid -> 2 H2O + Ammonium + 6 Oxidized ferredoxin  (cytosol)

3. Cyanate aminohydrolase, EC 4.2.1.104
   3 H+ + Bicarbonate + Cyanate -> 2 CO2 + Ammonium  (cytosol)

4. L-glutamate_ferredoxin oxidoreductase, EC 1.4.7.1
   2 H+ + 2-Oxoglutarate + L-Glutamine + 2 Reduced ferredoxin -> 2 L-Glutamate + 2 Oxidized ferredoxin  (cytosol)

5. glycine cleavage system, cytosol, EC 1.4.4.2, 1.8.1.4, 2.1.2.10
   Nicotinamide adenine dinucleotide - reduced + CO2 + Ammonium + 5,10-Methylenetetrahydrofolate -> Nicotinamide adenine dinucleotide + 5,6,7,8-Tetrahydrofolate + Glycine  (cytosol)